# Cardiolipin Biosynthesis CL(22:5(4Z,7Z,10Z,13Z,16Z)/16:0/18:4(6Z,9Z,12Z,15Z)/18:4(6Z,9Z,12Z,15Z)) (SMP0683211)

Organism: Rattus norvegicus
Category: Metabolite Pathway / Metabolic

## Summary
Cardiolipin (CL) is an important component of the inner mitochondrial membrane where it constitutes about 20% of the total lipid composition. It is essential for the optimal function of numerous enzymes that are involved in mitochondrial energy metabolism (Wikipedia). Cardiolipin biosynthesis occurs mainly in the mitochondria, but there also exists an alternative synthesis route for CDP-diacylglycerol that takes place in the endoplasmic reticulum. This second route may supplement this pathway. All membrane-localized enzymes are coloured dark green in the image. First, dihydroxyacetone phosphate (or glycerone phosphate) from glycolysis is used by the cytosolic enzyme glycerol-3-phosphate dehydrogenase [NAD(+)] to synthesize sn-glycerol 3-phosphate. Second, the mitochondrial outer membrane enzyme glycerol-3-phosphate acyltransferase esterifies an acyl-group to the sn-1 position of sn-glycerol 3-phosphate to form 1-acyl-sn-glycerol 3-phosphate (lysophosphatidic acid or LPA). Third, the enzyme 1-acyl-sn-glycerol-3-phosphate acyltransferase converts LPA into phosphatidic acid (PA or 1,2-diacyl-sn-glycerol 3-phosphate) by esterifying an acyl-group to the sn-2 position of the glycerol backbone. PA is then transferred to the inner mitochondrial membrane to continue cardiolipin synthesis. Fourth, magnesium-dependent phosphatidate cytidylyltransferase catalyzes the conversion of PA into CDP-diacylglycerol. Fifth, CDP-diacylglycerol--glycerol-3-phosphate 3-phosphatidyltransferase synthesizes phosphatidylglycerophosphate (PGP). Sixth, phosphatidylglycerophosphatase and protein-tyrosine phosphatase dephosphorylates PGP to form phosphatidylglycerol (PG). Last, cardiolipin synthase catalyzes the synthesis of cardiolipin by transferring a phosphatidyl group from a second CDP-diacylglycerol to PG. It requires a divalent metal cation cofactor.

## References
PMID 15057822, PMID 22673903, PMID 15489334, PMID 15632090